Lysine biosynthesis in Mycobacterium leprae (strain TN)
Subsystem of Path2Models BMID000000142004, a genome-scale metabolic model of Mycobacterium leprae (strain TN). It holds 12 reactions and 11 genes.
The model assigns no subsystems; reactions are grouped by the KEGG pathway of their KEGG reaction, so a group may be only a fragment of its pathway. Arrows are two-way because the pipeline did not curate directions.

1. ATP:L-aspartate 4-phosphotransferase (MNXR861_i), EC 2.7.2.4
   ATP + L-aspartate(1-) <-> 4-phosphonato-L-aspartic acid(2-) + ADP  (intracellular)
   Genes: ML2323
   KEGG R00480

2. L-Aspartate-4-semialdehyde:NADP+ oxidoreductase (phosphorylating) (MNXR832_i), EC 1.2.1.11
   H(+) + 4-phosphonato-L-aspartic acid(2-) + NADPH <-> L-aspartate 4-semialdehyde + NADP(+) + phosphate  (intracellular)
   Genes: ML2322
   KEGG R02291

3. L-Homoserine:NAD+ oxidoreductase (MNXR3044_i), EC 1.1.1.3
   H(+) + NADH(2-) + L-aspartate 4-semialdehyde <-> L-homoserine zwitterion + NAD(+)  (intracellular)
   Genes: ML1129
   KEGG R01773

4. L-homoserine:NADP+ oxidoreductase (MNXR3045_i), EC 1.1.1.3
   H(+) + L-aspartate 4-semialdehyde + NADPH <-> L-homoserine zwitterion + NADP(+)  (intracellular)
   Genes: ML1129
   KEGG R01775

5. L-aspartate-4-semialdehyde hydro-lyase [adding pyruvate and cyclizing; (2S,4S)-4-hydroxy-2,3,4,5-tetrahydrodipicolinate-forming] (MNXR61396_i), EC 4.3.3.-, 4.3.3.7
   pyruvate + L-aspartate 4-semialdehyde <-> H(+) + H2O + (4S)-4-hydroxy-2,3,4,5-tetrahydro-(2S)-dipicolinate  (intracellular)
   Genes: ML1513
   KEGG R10147

6. UDP-N-acetylmuramoyl-L-alanyl-D-glutamyl-meso-2,6-diaminoheptanedioate:D-alanyl-D-alanine ligase(ADP-forming) (MNXR5251_i), EC 6.3.2.10, 6.3.2.15
   H(+) + UDP-N-acetylmuramoyl-L-alanyl-D-glutamyl-6-carboxy-L-lysyl-D-alanyl-D-alanine + ADP + phosphate <-> UDP-N-acetylmuramoyl-L-alanyl-D-gamma-glutamyl-meso-2,6-diaminoheptanedioate(4-) + ATP + D-alanyl-D-alanine  (intracellular)
   Genes: ML0910
   KEGG R04617

7. UDP-N-acetylmuramoyl-L-alanyl-D-glutamate:(L)-meso-2,6-diaminoheptanedioate gamma-ligase (ADP-forming) (MNXR5186_i), EC 6.3.2.13
   H(+) + UDP-N-acetylmuramoyl-L-alanyl-D-gamma-glutamyl-meso-2,6-diaminoheptanedioate(4-) + ADP + phosphate <-> ATP + meso-2,6-diaminopimelic acid dizwitterion + UDP-N-acetylmuramoyl-L-alanyl-D-glutamate(4-)  (intracellular)
   Genes: ML0909
   KEGG R02788

8. LL-2,6-Diaminoheptanedioate 2-epimerase (MNXR1432_i), EC 5.1.1.7
   (2S,6S)-2,6-diaminopimelic acid dizwitterion <-> meso-2,6-diaminopimelic acid dizwitterion  (intracellular)
   Genes: ML0996
   KEGG R02735

9. meso-2,6-diaminoheptanedioate carboxy-lyase (L-lysine-forming) (MNXR1430_i), EC 4.1.1.20
   H(+) + meso-2,6-diaminopimelic acid dizwitterion <-> CO(2) + L-lysinium(1+)  (intracellular)
   Genes: ML1128
   KEGG R00451

10. Succinyl-CoA:2,3,4,5-tetrahydropyridine-2,6-dicarboxylate N-succinyltransferase (MNXR5036_i), EC 2.3.1.117
   H2O + (S)-2,3,4,5-tetrahydrodipicolinate(2-) + succinyl-CoA(5-) <-> CoA + L-2-succinylamino-6-oxoheptanedioate(3-)  (intracellular)
   Genes: ML1058
   KEGG R04365

11. N-Succinyl-LL-2,6-diaminoheptanedioate amidohydrolase (MNXR4792_i), EC 3.5.1.18
   succinate(2-) + (2S,6S)-2,6-diaminopimelic acid dizwitterion <-> N-(3-carboxylatopropionyl)-LL-2,6-diaminopimelate(2-) + H2O  (intracellular)
   Genes: ML1059
   KEGG R02734

12. 2-Hydroxybutane-1,2,4-tricarboxylate hydro-lyase (MNXR3441_i), EC 4.2.1.114, 4.2.1.36, 4.2.1.79
   H2O + but-1-ene-1,2,4-tricarboxylate <-> (2R)-homocitrate  (intracellular)
   Genes: ML1814
   KEGG R03444